One subsystem of Path2Models BMID000000141440, a genome-scale metabolic model of Archaeoglobus profundus (strain DSM 5631 / JCM 9629 / NBRC 100127 / Av18): 2 reactions and 4 genes.
The model assigns no subsystems; reactions are grouped by the KEGG pathway of their KEGG reaction, so a group may be only a fragment of its pathway. Arrows are two-way because the pipeline did not curate directions.

1. Acetyl-CoA:acetyl-CoA C-acetyltransferase, EC 2.3.1.16, 2.3.1.9
   CoA + acetoacetyl-CoA(4-) <=> 2 acetyl-CoA(4-)  (intracellular)
   Genes: ARCPR_RS00720 or ARCPR_RS05445
   KEGG R00238

2. L-Lysine 2,3-aminomutase, EC 5.4.3.2
   L-lysinium(1+) <=> (3S)-3,6-diammoniohexanoate  (intracellular)
   Genes: ARCPR_RS05175 or MetaCyc_GJI1_1065_MONOMER
   KEGG R00461

Genes: ARCPR_RS00720, ARCPR_RS05445, ARCPR_RS05175, MetaCyc_GJI1_1065_MONOMER

Subsystem: Lysine degradation